One subsystem of S. aureus iSB619 (zakandrewking/Theseus), a genome-scale metabolic model of Staphylococcus aureus subsp. aureus N315: 21 reactions and 6 genes.

1. acetyl-CoA C-acetyltransferase, EC 2.3.1.9
   2 Acetyl-CoA ⇌ Acetoacetyl-CoA + CoA  (cytosol)
   Genes: (SA0342) or (SA0534 or SA0223)

2. acetyl-CoA C-acyltransferase (octanoyl-CoA) (r), EC 2.3.1.16
   Acetyl-CoA + Octanoyl-CoA (n-C8:0CoA) ⇌ 3-Oxodecanoyl-CoA + CoA  (cytosol)
   Genes: SA0223 or SA0534

3. _3-hydroxyacyl-CoA dehydrogenase (3-oxodecanoyl-CoA), EC 1.1.1.35
   3-Oxodecanoyl-CoA + H+ + NADH ⇌ (S)-3-Hydroxydecanoyl-CoA + NAD+  (cytosol)
   Genes: SA0224

4. _3-hydroxyacyl-CoA dehydratase (3-hydroxydecanoyl-CoA), EC 4.2.1.17
   (S)-3-Hydroxydecanoyl-CoA ⇌ trans-Dec-2-enoyl-CoA + H2O  (cytosol)
   Genes: SA0224

5. acetyl-CoA C-acyltransferase (tetradecanoyl-CoA) (r), EC 2.3.1.16
   Acetyl-CoA + Tetradecanoyl-CoA (n-C14:0CoA) ⇌ 3-Oxohexadecanoyl-CoA + CoA  (cytosol)
   Genes: SA0223 or SA0534

6. _3-hydroxyacyl-CoA dehydrogenase (3-oxohexadecanoyl-CoA), EC 1.1.1.35
   3-Oxohexadecanoyl-CoA + H+ + NADH ⇌ (S)-3-Hydroxyhexadecanoyl-CoA + NAD+  (cytosol)
   Genes: SA0224

7. _3-hydroxyacyl-CoA dehydratase (3-hydroxyhexadecanoyl-CoA), EC 4.2.1.17
   (S)-3-Hydroxyhexadecanoyl-CoA ⇌ H2O + trans-Hexadec-2-enoyl-CoA  (cytosol)
   Genes: SA0224

8. acyl-CoA dehydrogenase (butanoyl-CoA), EC 1.3.99.2
   Crotonoyl-CoA + H+ + NADH ⇌ Butanoyl-CoA + NAD+  (cytosol)
   Genes: SA2080

9. acetyl-CoA C-acyltransferase (butanoyl-CoA) (r), EC 2.3.1.16
   Acetyl-CoA + Butanoyl-CoA ⇌ 3-Oxohexanoyl-CoA + CoA  (cytosol)
   Genes: (SA0342) or (SA0534 or SA0223)

10. _3-hydroxyacyl-CoA dehydrogenase (3-oxohexanoyl-CoA), EC 1.1.1.35
   3-Oxohexanoyl-CoA + H+ + NADH ⇌ (S)-3-Hydroxyhexanoyl-CoA + NAD+  (cytosol)
   Genes: SA0224

11. _3-hydroxyacyl-CoA dehydratase (3-hydroxyhexanoyl-CoA), EC 4.2.1.17
   (S)-3-Hydroxyhexanoyl-CoA ⇌ H2O + trans-Hex-2-enoyl-CoA  (cytosol)
   Genes: SA0224

12. acyl-CoA dehydrogenase (hexanoyl-CoA), EC 1.3.99.3
   H+ + trans-Hex-2-enoyl-CoA + NADH ⇌ Hexanoyl-CoA (n-C6:0CoA) + NAD+  (cytosol)
   Genes: SA2080

13. acetyl-CoA C-acyltransferase (hexanoyl-CoA) (r), EC 2.3.1.16
   Acetyl-CoA + Hexanoyl-CoA (n-C6:0CoA) ⇌ 3-Oxooctanoyl-CoA + CoA  (cytosol)
   Genes: SA0223 or SA0534

14. _3-hydroxyacyl-CoA dehydrogenase (3-oxooctanoyl-CoA), EC 1.1.1.35
   3-Oxooctanoyl-CoA + H+ + NADH ⇌ (S)-3-Hydroxyoctanoyl-CoA + NAD+  (cytosol)
   Genes: SA0224

15. _3-hydroxyacyl-CoA dehydratase (3-hydroxyoctanoyl-CoA), EC 4.2.1.17
   (S)-3-Hydroxyoctanoyl-CoA ⇌ H2O + trans-Oct-2-enoyl-CoA  (cytosol)
   Genes: SA0224

16. acyl-CoA dehydrogenase (octanoyl-CoA), EC 1.3.99.3
   NAD+ + Octanoyl-CoA (n-C8:0CoA) ⇌ H+ + NADH + trans-Oct-2-enoyl-CoA  (cytosol)
   Genes: SA2080

17. acyl-CoA dehydrogenase (tetradecanoyl-CoA), EC 1.3.99.3
   NAD+ + Tetradecanoyl-CoA (n-C14:0CoA) ⇌ H+ + NADH + trans-Tetradec-2-enoyl-CoA  (cytosol)
   Genes: SA2080

18. _3-hydroxyacyl-CoA dehydratase (3-hydroxytetradecanoyl-CoA), EC 4.2.1.17
   (S)-3-Hydroxytetradecanoyl-CoA ⇌ H2O + trans-Tetradec-2-enoyl-CoA  (cytosol)
   Genes: SA0224

19. fatty-acid--CoA ligase (hexadecanoate), EC 6.2.1.3
   ATP + CoA + Hexadecanoate (n-C16:0) ⇌ AMP + Palmitoyl-CoA (n-C16:0CoA) + Diphosphate  (cytosol)
   Genes: SA0226

20. _3-hydroxyacyl-CoA dehydrogenase (3-oxododecanoyl-CoA), EC 1.1.1.35
   3-Oxododecanoyl-CoA + H+ + NADH ⇌ (S)-3-Hydroxydodecanoyl-CoA + NAD+  (cytosol)
   Genes: SA0224

21. _3-hydroxyacyl-CoA dehydrogenase (3-oxotetradecanoyl-CoA), EC 1.1.1.35
   3-Oxotetradecanoyl-CoA + H+ + NADH ⇌ (S)-3-Hydroxytetradecanoyl-CoA + NAD+  (cytosol)
   Genes: SA0224

Genes: SA0342, SA0534, SA0223, SA2080, SA0224, SA0226

Subsystem: Fatty Acid Degradation